Biosynthesis of secondary metabolites - Shewanella psychromarinicola (part 2 of 3)
KEGG pathway spsr01110
Organism: Shewanella psychromarinicola (Prokaryotes > Bacteria > other Gammaproteobacteria > Shewanella)
The steps and any description are KEGG's general ones. This genome's genes are matched to them by orthology.

## Lycopene biosynthesis, geranylgeranyl-PP => lycopene (module M00097, complete in this genome)
7. 7,9,9'-tricis-Neurosporene <=> 7,9,7',9'-tetracis-Lycopene. Reaction R09658. No gene is listed for this step.
8. 7,9,7',9'-tetracis-Lycopene <=> Lycopene. Reaction R07512. No gene is listed for this step.
9. From the product of step 2: 15-cis-Phytoene <=> all-trans-Phytofluene. 15-cis-Phytoene + Acceptor <=> all-trans-Phytofluene + Reduced acceptor (R09692, EC 1.3.99.28, 1.3.99.29, 1.3.99.31). Catalysed by phytoene desaturase: crtI (EGC80_11295).
10. all-trans-Phytofluene <=> all-trans-zeta-Carotene. all-trans-Phytofluene + Acceptor <=> all-trans-zeta-Carotene + Reduced acceptor (R04787, EC 1.3.99.28, 1.3.99.29, 1.3.99.31). Catalysed by phytoene desaturase: crtI.
11. all-trans-zeta-Carotene <=> all-trans-Neurosporene. all-trans-zeta-Carotene + Reduced acceptor + Oxygen <=> all-trans-Neurosporene + 2 H2O + Acceptor (R04798, EC 1.3.99.26, 1.3.99.28, 1.3.99.31). Catalysed by phytoene desaturase: crtI.
12. all-trans-Neurosporene <=> Lycopene. all-trans-Neurosporene + Reduced acceptor + Oxygen <=> Lycopene + Acceptor + 2 H2O (R04800, EC 1.3.99.26, 1.3.99.31). Catalysed by phytoene desaturase: crtI.

## Leucine biosynthesis, 2-oxoisovalerate => 2-oxoisocaproate (module M00432, complete in this genome)
1. 3-Methyl-2-oxobutanoic acid + Acetyl-CoA <=> alpha-Isopropylmalate. alpha-Isopropylmalate + CoA <=> Acetyl-CoA + 3-Methyl-2-oxobutanoic acid + H2O (R01213, EC 2.3.3.13). Catalysed by 2-isopropylmalate synthase: EGC80_03845.
2. alpha-Isopropylmalate <=> (2R,3S)-3-Isopropylmalate. alpha-Isopropylmalate <=> 2-Isopropylmaleate + H2O (R03968, EC 4.2.1.33). Catalysed by 3-isopropylmalate/(R)-2-methylmalate dehydratase large subunit: leuC (EGC80_03835); 3-isopropylmalate/(R)-2-methylmalate dehydratase small subunit: leuD (EGC80_03830). Then: (2R,3S)-3-Isopropylmalate <=> 2-Isopropylmaleate + H2O (R04001, EC 4.2.1.33). Catalysed by 3-isopropylmalate/(R)-2-methylmalate dehydratase large subunit: leuC; 3-isopropylmalate/(R)-2-methylmalate dehydratase small subunit: leuD.
3. (2R,3S)-3-Isopropylmalate => 4-Methyl-2-oxopentanoate. (2R,3S)-3-Isopropylmalate + NAD+ <=> (2S)-2-Isopropyl-3-oxosuccinate + NADH + H+ (R04426, EC 1.1.1.85). Catalysed by 3-isopropylmalate dehydrogenase: leuB (EGC80_03840). Then: 4-Methyl-2-oxopentanoate + CO2 <=> (2S)-2-Isopropyl-3-oxosuccinate (R01652). Non-enzymatic.

## dTDP-L-Rha biosynthesis, Glc-1P => dTDP-L-Rha (module M00793, complete in this genome)
1. D-Glucose 1-phosphate <=> dTDP-glucose. dTTP + D-Glucose 1-phosphate <=> Diphosphate + dTDP-glucose (R02328, EC 2.7.7.24). Catalysed by glucose-1-phosphate thymidylyltransferase: rfbA (EGC80_10750), rfbA (EGC80_10835), rfbA (EGC80_11900).
2. dTDP-glucose <=> dTDP-4-oxo-6-deoxy-D-glucose. dTDP-glucose <=> dTDP-4-oxo-6-deoxy-D-glucose + H2O (R06513, EC 4.2.1.46). Catalysed by dTDP-glucose 4,6-dehydratase: rfbB (EGC80_10745), rfbB (EGC80_10830), rfbB (EGC80_11890).
3. dTDP-4-oxo-6-deoxy-D-glucose <=> dTDP-4-dehydro-beta-L-rhamnose (R06514, EC 5.1.3.13). Catalysed by dTDP-4-dehydrorhamnose 3,5-epimerase: rfbC (EGC80_10755), rfbC (EGC80_10845), rfbC (EGC80_11895).
4. dTDP-4-dehydro-beta-L-rhamnose <=> dTDP-L-rhamnose. dTDP-L-rhamnose + NADP+ <=> dTDP-4-dehydro-beta-L-rhamnose + NADPH + H+ (R02777, EC 1.1.1.133). Catalysed by dTDP-4-dehydrorhamnose reductase: rfbD (EGC80_11885).

## Phenylalanine biosynthesis, chorismate => phenylpyruvate => phenylalanine (module M00024, complete in this genome)
1. Chorismate <=> Prephenate (R01715, EC 5.4.99.5). Catalysed by chorismate mutase / prephenate dehydratase: EGC80_10370; chorismate mutase / prephenate dehydrogenase: EGC80_10360.
2. Prephenate <=> Phenylpyruvate. Prephenate <=> Phenylpyruvate + H2O + CO2 (R01373, EC 4.2.1.51). Catalysed by chorismate mutase / prephenate dehydratase: EGC80_10370.
3. Phenylpyruvate <=> L-Phenylalanine. L-Phenylalanine + 2-Oxoglutarate <=> Phenylpyruvate + L-Glutamate (R00694, EC 2.6.1.1, 2.6.1.57, 2.6.1.9). Catalysed by aspartate aminotransferase: EGC80_15375; histidinol-phosphate aminotransferase: EGC80_18175; aromatic-amino-acid transaminase: EGC80_15945.

## C10-C20 isoprenoid biosynthesis, bacteria (module M00364, complete in this genome)
1. Dimethylallyl diphosphate + Isopentenyl diphosphate <=> Geranyl diphosphate. Dimethylallyl diphosphate + Isopentenyl diphosphate <=> Diphosphate + Geranyl diphosphate (R01658, EC 2.5.1.1). Catalysed by farnesyl diphosphate synthase: EGC80_11750; geranylgeranyl diphosphate synthase, type I: EGC80_11300.
2. Geranyl diphosphate + Isopentenyl diphosphate <=> trans,trans-Farnesyl diphosphate. Geranyl diphosphate + Isopentenyl diphosphate <=> Diphosphate + trans,trans-Farnesyl diphosphate (R02003, EC 2.5.1.10). Catalysed by farnesyl diphosphate synthase: EGC80_11750; geranylgeranyl diphosphate synthase, type I: EGC80_11300.
3. trans,trans-Farnesyl diphosphate + Isopentenyl diphosphate <=> Geranylgeranyl diphosphate. trans,trans-Farnesyl diphosphate + Isopentenyl diphosphate <=> Diphosphate + Geranylgeranyl diphosphate (R02061, EC 2.5.1.29). Catalysed by geranylgeranyl diphosphate synthase, type I: EGC80_11300.

## Cysteine biosynthesis, serine => cysteine (module M00021, complete in this genome)
1. L-Serine <=> O-Acetyl-L-serine. L-Serine + Acetyl-CoA <=> O-Acetyl-L-serine + CoA (R00586, EC 2.3.1.30). Catalysed by serine O-acetyltransferase: cysE (EGC80_19015).
2. O-Acetyl-L-serine + Hydrogen sulfide <=> L-Cysteine. O-Acetyl-L-serine + Hydrogen sulfide <=> L-Cysteine + Acetate (R00897, EC 2.5.1.47). Catalysed by cysteine synthase: EGC80_16985, cysK (EGC80_19225).

## Lysine biosynthesis, DAP aminotransferase pathway, aspartate => lysine (module M00527, partly present)
1. L-Aspartate <=> 4-Phospho-L-aspartate. Reaction R00480 (lysC, EGC80_10405, EGC80_07410), as in step 1 of module M00018.
2. 4-Phospho-L-aspartate <=> L-Aspartate 4-semialdehyde. Reaction R02291 (EGC80_19400), as in step 2 of module M00018.
3. L-Aspartate 4-semialdehyde <=> (2S,4S)-4-Hydroxy-2,3,4,5-tetrahydrodipicolinate. L-Aspartate 4-semialdehyde + Pyruvate <=> (2S,4S)-4-Hydroxy-2,3,4,5-tetrahydrodipicolinate + H2O (R10147, EC 4.3.3.7). Catalysed by 4-hydroxy-tetrahydrodipicolinate synthase: EGC80_17055.
4. (2S,4S)-4-Hydroxy-2,3,4,5-tetrahydrodipicolinate <=> 2,3,4,5-Tetrahydrodipicolinate. 2,3,4,5-Tetrahydrodipicolinate + NAD+ + H2O <=> (2S,4S)-4-Hydroxy-2,3,4,5-tetrahydrodipicolinate + NADH + H+ (R04198, EC 1.17.1.8). Catalysed by 4-hydroxy-tetrahydrodipicolinate reductase: EGC80_21580. Alternatively: 2,3,4,5-Tetrahydrodipicolinate + NADP+ + H2O <=> (2S,4S)-4-Hydroxy-2,3,4,5-tetrahydrodipicolinate + NADPH + H+ (R04199, EC 1.17.1.8). Catalysed by 4-hydroxy-tetrahydrodipicolinate reductase: EGC80_21580.
5. 2,3,4,5-Tetrahydrodipicolinate <=> LL-2,6-Diaminoheptanedioate. Reaction R07613. No gene is listed for this step.
6. LL-2,6-Diaminoheptanedioate <=> meso-2,6-Diaminoheptanedioate (R02735, EC 5.1.1.7). Catalysed by diaminopimelate epimerase: EGC80_02105.
7. meso-2,6-Diaminoheptanedioate <=> L-Lysine. meso-2,6-Diaminoheptanedioate <=> L-Lysine + CO2 (R00451, EC 4.1.1.20). Catalysed by diaminopimelate decarboxylase: lysA (EGC80_02110).

## Siroheme biosynthesis, glutamyl-tRNA => siroheme (module M00846, partly present)
1. L-Glutamyl-tRNA(Glu) <=> (S)-4-Amino-5-oxopentanoate. Reaction R04109 (EGC80_09240), as in step 2 of module M00121.
2. (S)-4-Amino-5-oxopentanoate <=> 5-Aminolevulinate. Reaction R02272 (hemL), as in step 3 of module M00121.
3. 5-Aminolevulinate <=> Porphobilinogen. Reaction R00036 (hemB, EGC80_02935), as in step 4 of module M00121.
4. Porphobilinogen <=> Hydroxymethylbilane. Reaction R00084 (EGC80_02130), as in step 5 of module M00121.
5. Hydroxymethylbilane <=> Uroporphyrinogen III. Reaction R03165 (EGC80_02135), as in step 6 of module M00121.
6. Uroporphyrinogen III <=> Precorrin 2. 2 S-Adenosyl-L-methionine + Uroporphyrinogen III <=> 2 S-Adenosyl-L-homocysteine + Precorrin 2 (R03194, EC 2.1.1.107). Catalysed by uroporphyrin-III C-methyltransferase: cobA (EGC80_00880), cobA (EGC80_13955); uroporphyrin-III C-methyltransferase: EGC80_02140.
7. Precorrin 2 <=> Sirohydrochlorin. Precorrin 2 + NAD+ <=> Sirohydrochlorin + NADH + H+ (R03947, EC 1.3.1.76). Catalysed by precorrin-2 dehydrogenase: EGC80_12265.
8. Sirohydrochlorin <=> Siroheme. Reaction R02864. No gene is listed for this step.

## Pantothenate biosynthesis, valine/L-aspartate => pantothenate (module M00119, partly present)
1. L-Valine <=> 3-Methyl-2-oxobutanoic acid. Reaction R01214 (EGC80_02285), as in step 5 of module M00019.
2. 3-Methyl-2-oxobutanoic acid <=> 2-Dehydropantoate. 5,10-Methylenetetrahydrofolate + 3-Methyl-2-oxobutanoic acid + H2O <=> Tetrahydrofolate + 2-Dehydropantoate (R01226, EC 2.1.2.11). Catalysed by 3-methyl-2-oxobutanoate hydroxymethyltransferase: panB (EGC80_08460).
3. 2-Dehydropantoate <=> (R)-Pantoate. (R)-Pantoate + NADP+ <=> 2-Dehydropantoate + NADPH + H+ (R02472, EC 1.1.1.169). Catalysed by 2-dehydropantoate 2-reductase: EGC80_00155, EGC80_09295.
4. New starting compound: L-Aspartate <=> beta-Alanine. L-Aspartate <=> beta-Alanine + CO2 (R00489, EC 4.1.1.11, 4.1.1.15). Catalysed by glutamate decarboxylase: EGC80_12560; aspartate 1-decarboxylase: panP (EGC80_12720).
5. (R)-Pantoate + beta-Alanine <=> Pantothenate. ATP + (R)-Pantoate + beta-Alanine <=> AMP + Diphosphate + Pantothenate (R02473, EC 6.3.2.1). Catalysed by pantoate--beta-alanine ligase: EGC80_08455.

## Ornithine-ammonia cycle (module M00978, partly present)
1. Ammonia <=> L-Glutamine. ATP + L-Glutamate + Ammonia <=> ADP + Orthophosphate + L-Glutamine (R00253, EC 6.3.1.2). Catalysed by glutamine synthetase: EGC80_02765, EGC80_09850.
2. L-Glutamine <=> Carbamoyl phosphate. 2 ATP + L-Glutamine + HCO3- + H2O <=> 2 ADP + Orthophosphate + L-Glutamate + Carbamoyl phosphate (R00575, EC 6.3.5.5). Catalysed by carbamoyl-phosphate synthase large subunit: EGC80_21570; carbamoyl-phosphate synthase small subunit: EGC80_21575.
3. Carbamoyl phosphate <=> L-Citrulline. Carbamoyl phosphate + L-Ornithine <=> Orthophosphate + L-Citrulline (R01398, EC 2.1.3.3). Catalysed by ornithine carbamoyltransferase: EGC80_03620.
4. L-Citrulline <=> N-(L-Arginino)succinate. ATP + L-Citrulline + L-Aspartate <=> AMP + Diphosphate + N-(L-Arginino)succinate (R01954, EC 6.3.4.5). Catalysed by argininosuccinate synthase: EGC80_03615.
5. N-(L-Arginino)succinate <=> L-Arginine. N-(L-Arginino)succinate <=> Fumarate + L-Arginine (R01086, EC 4.3.2.1). Catalysed by argininosuccinate lyase: EGC80_03610.
6. L-Arginine <=> CO2 + Ammonia. Reaction R13308. No gene is listed for this step.

## Trehalose biosynthesis, D-glucose-1P => trehalose (module M00565, partly present)
1. D-Glucose 1-phosphate <=> ADP-glucose. ATP + D-Glucose 1-phosphate <=> Diphosphate + ADP-glucose (R00948, EC 2.7.7.27). Catalysed by glucose-1-phosphate adenylyltransferase: glgC (EGC80_15200).
2. ADP-glucose <=> Amylose. ADP-glucose + Amylose <=> ADP + Amylose (R02421, EC 2.4.1.21). Catalysed by starch synthase: EGC80_15205.
3. Amylose <=> Starch (R02110, EC 2.4.1.18). Catalysed by 1,4-alpha-glucan branching enzyme: glgB (EGC80_15185).
4. Starch <=> Maltodextrin. Starch + n H2O <=> (n+1) Maltodextrin (R11261, EC 3.2.1.68). Catalysed by isoamylase: glgX (EGC80_15190).
5. Maltodextrin <=> 1-alpha-D-[(1->4)-alpha-D-Glucosyl](n-1)-alpha-D-glucopyranoside. Reaction R01824. No gene is listed for this step.
6. 1-alpha-D-[(1->4)-alpha-D-Glucosyl](n-1)-alpha-D-glucopyranoside <=> alpha,alpha-Trehalose. Reaction R11256. No gene is listed for this step.

## Zeaxanthin biosynthesis, lycopene => beta-carotene => zeaxanthin (module M01045, partly present)
1. Lycopene <=> gamma-Carotene (R05341, EC 5.5.1.19). Catalysed by lycopene beta-cyclase: EGC80_11285.
2. gamma-Carotene <=> beta-Carotene (R03824, EC 5.5.1.19). Catalysed by lycopene beta-cyclase: EGC80_11285.
3. beta-Carotene <=> beta-Cryptoxanthin. Reaction R07558. No gene is listed for this step.
4. beta-Cryptoxanthin <=> Zeaxanthin. Reaction R07559. No gene is listed for this step.

## Further reactions
- 3-Oxo-OPC8-CoA <=> OPC6-CoA. OPC6-CoA + Acetyl-CoA <=> CoA + 3-Oxo-OPC8-CoA (R07891, EC 2.3.1.16). Catalysed by acetyl-CoA acyltransferase: EGC80_15770, fadA (EGC80_05010), fadI (EGC80_12355).
- 3-Oxo-OPC6-CoA <=> OPC4-CoA. OPC4-CoA + Acetyl-CoA <=> CoA + 3-Oxo-OPC6-CoA (R07895, EC 2.3.1.16). Catalysed by acetyl-CoA acyltransferase: EGC80_15770, fadA, fadI.
- 3-Oxo-OPC4-CoA <=> (+)-7-Isojasmonic acid CoA. (+)-7-Isojasmonic acid CoA + Acetyl-CoA <=> CoA + 3-Oxo-OPC4-CoA (R07899, EC 2.3.1.16). Catalysed by acetyl-CoA acyltransferase: EGC80_15770, fadA, fadI.
- Acetyl-CoA <=> Acetoacetyl-CoA. 2 Acetyl-CoA <=> CoA + Acetoacetyl-CoA (R00238, EC 2.3.1.16, 2.3.1.9). Catalysed by acetyl-CoA C-acetyltransferase: EGC80_15770, EGC80_19675; acetyl-CoA acyltransferase: EGC80_15770, fadA, fadI.
- trans-Anhydromevalonate 5-phosphate <=> Isopentenyl phosphate. trans-Anhydromevalonate 5-phosphate <=> Isopentenyl phosphate + CO2 (R12895, EC 4.1.1.126). Catalysed by flavin prenyltransferase: EGC80_01130.
- 2-Phosphoglycolate <=> Glycolate. 2-Phosphoglycolate + H2O <=> Glycolate + Orthophosphate (R01334, EC 3.1.3.18). Catalysed by phosphoglycolate phosphatase: EGC80_02505, EGC80_13885.
- Glyoxylate + L-Glutamate <=> 2-Oxoglutarate + Glycine. Glycine + 2-Oxoglutarate <=> Glyoxylate + L-Glutamate (R00372, EC 2.6.1.44). Catalysed by alanine-glyoxylate transaminase / serine-glyoxylate transaminase / serine-pyruvate transaminase: EGC80_02225.
- Glycine <=> L-Serine. 5,10-Methylenetetrahydrofolate + Glycine + H2O <=> Tetrahydrofolate + L-Serine (R00945, EC 2.1.2.1). Catalysed by glycine hydroxymethyltransferase: EGC80_21260.
- L-Serine + Glyoxylate <=> Hydroxypyruvate + Glycine (R00588, EC 2.6.1.45). Catalysed by alanine-glyoxylate transaminase / serine-glyoxylate transaminase / serine-pyruvate transaminase: EGC80_02225.
- Hydroxypyruvate <=> D-Glycerate. D-Glycerate + NAD+ <=> Hydroxypyruvate + NADH + H+ (R01388, EC 1.1.1.29). Catalysed by glycerate dehydrogenase: EGC80_09525.
- Glycine <=> Ammonia. Glycine + Tetrahydrofolate + NAD+ <=> 5,10-Methylenetetrahydrofolate + Ammonia + CO2 + NADH + H+ (R01221, EC 1.4.1.27). Catalysed by glycine cleavage system P protein (glycine dehydrogenase): EGC80_00720; dihydrolipoyl dehydrogenase: lpdA (EGC80_06080); glycine cleavage system T protein (aminomethyltransferase): gcvT (EGC80_00730); glycine cleavage system H protein: gcvH (EGC80_00725).
- D-Mannose 6-phosphate <=> D-Mannose 1-phosphate (R01818, EC 5.4.2.8). Catalysed by phosphomannomutase: EGC80_15215, EGC80_19465.
- D-Mannose 1-phosphate <=> GDP-mannose. GTP + D-Mannose 1-phosphate <=> Diphosphate + GDP-mannose (R00885, EC 2.7.7.13). Catalysed by mannose-1-phosphate guanylyltransferase: EGC80_19470.
- Anthraniloyl-CoA <=> 2-Methylquinolin-4-ol. Anthraniloyl-CoA + 2 Malonyl-CoA <=> 2-Methylquinolin-4-ol + 3 CO2 + 3 CoA (R12049, EC 2.3.1.-). Catalysed by acyl carrier protein: EGC80_02645, EGC80_02650, EGC80_13925.
- Indoleglycerol phosphate <=> Indole. Indoleglycerol phosphate <=> Indole + D-Glyceraldehyde 3-phosphate (R02340, EC 4.2.1.20). Catalysed by tryptophan synthase alpha chain: EGC80_13530; tryptophan synthase beta chain: trpB.
- L-Methionine <=> S-Adenosyl-L-methionine. Orthophosphate + Diphosphate + S-Adenosyl-L-methionine <=> ATP + L-Methionine + H2O (R00177, EC 2.5.1.6). Catalysed by S-adenosylmethionine synthetase: EGC80_08790.
- L-Tryptophan <=> 7-Chloro-L-tryptophan. L-Tryptophan + FADH2 + Cl- + Oxygen + H+ <=> 7-Chloro-L-tryptophan + FAD + 2 H2O (R09570, EC 1.14.19.9). Catalysed by tryptophan 7-halogenase: EGC80_19790, EGC80_19805.
- delta-Carotene <=> alpha-Carotene (R06962, EC 5.5.1.19). Catalysed by lycopene beta-cyclase: EGC80_11285.
- Prephenate <=> L-Arogenate. Oxaloacetate + L-Arogenate <=> L-Aspartate + Prephenate (R01731, EC 2.6.1.57). Catalysed by aromatic-amino-acid transaminase: EGC80_15945.
- L-Arogenate <=> L-Phenylalanine. L-Arogenate <=> L-Phenylalanine + H2O + CO2 (R00691, EC 4.2.1.51). Catalysed by chorismate mutase / prephenate dehydratase: EGC80_10370.
- L-Glutamate + L-Cysteine => gamma-L-Glutamyl-L-cysteine. ATP + L-Glutamate + L-Cysteine <=> ADP + Orthophosphate + gamma-L-Glutamyl-L-cysteine (R00894, EC 6.3.2.2). Catalysed by glutamate---cysteine ligase: EGC80_21015.
- trans,trans-Farnesyl diphosphate <=> di-trans,poly-cis-Undecaprenyl diphosphate. trans,trans-Farnesyl diphosphate + 8 Isopentenyl diphosphate <=> di-trans,poly-cis-Undecaprenyl diphosphate + 8 Diphosphate (R06447, EC 2.5.1.31). Catalysed by undecaprenyl diphosphate synthase: uppS (EGC80_20005).
- trans,trans-Farnesyl diphosphate <=> all-trans-Octaprenyl diphosphate. trans,trans-Farnesyl diphosphate + 5 Isopentenyl diphosphate <=> all-trans-Octaprenyl diphosphate + 5 Diphosphate (R09248, EC 2.5.1.90). Catalysed by octaprenyl-diphosphate synthase: EGC80_09435.
- Acyl-carrier protein + Malonyl-CoA <=> Malonyl-[acyl-carrier protein]. Malonyl-CoA + Acyl-carrier protein <=> CoA + Malonyl-[acyl-carrier protein] (R01626, EC 2.3.1.39). Catalysed by [acyl-carrier-protein] S-malonyltransferase: fabD (EGC80_13915).
- Acetate <=> Acetyl-CoA. ATP + Acetate + CoA <=> AMP + Diphosphate + Acetyl-CoA (R00235, EC 6.2.1.1). Catalysed by acetyl-CoA synthetase: acs (EGC80_13790).
- Propanoyl-CoA + Acetyl-CoA <=> 2-Methylacetoacetyl-CoA. Propanoyl-CoA + Acetyl-CoA <=> CoA + 2-Methylacetoacetyl-CoA (R00927, EC 2.3.1.16). Catalysed by acetyl-CoA acyltransferase: EGC80_15770, fadA, fadI.
- cis-beta-D-Glucosyl-2-hydroxycinnamate <=> cis-2-Hydroxycinnamate. cis-beta-D-Glucosyl-2-hydroxycinnamate + H2O <=> cis-2-Hydroxycinnamate + D-Glucose (R04998, EC 3.2.1.21). Catalysed by beta-glucosidase: EGC80_19760; beta-glucosidase: EGC80_19770.
- Malonyl-CoA <=> Dodecanoyl-[acyl-carrier protein]. Malonyl-CoA + Acetyl-CoA <=> Dodecanoyl-[acyl-carrier protein] (R11671). Catalysed by 3-oxoacyl-[acyl-carrier protein] reductase: fabG (EGC80_02715), fabG (EGC80_13920), EGC80_19645; [acyl-carrier-protein] S-malonyltransferase: fabD.
- L-Aspartate <=> Oxaloacetate. L-Aspartate + 2-Oxoglutarate <=> Oxaloacetate + L-Glutamate (R00355, EC 2.6.1.1). Catalysed by aspartate aminotransferase: EGC80_15375.
- Oxaloacetate <=> Phosphoenolpyruvate. ATP + Oxaloacetate <=> ADP + Phosphoenolpyruvate + CO2 (R00341, EC 4.1.1.49). Catalysed by phosphoenolpyruvate carboxykinase (ATP): EGC80_05535.
- Pyruvate <=> Phosphoenolpyruvate. ATP + Pyruvate + H2O <=> AMP + Phosphoenolpyruvate + Orthophosphate (R00199, EC 2.7.9.2). Catalysed by pyruvate, water dikinase: EGC80_14485.
- Pyruvate <=> Phosphoenolpyruvate. ATP + Pyruvate <=> ADP + Phosphoenolpyruvate (R00200, EC 2.7.1.40). Catalysed by pyruvate kinase: pyk (EGC80_16920).
- Pyruvate <=> Acetyl-CoA. Pyruvate + CoA + NAD+ <=> Acetyl-CoA + CO2 + NADH + H+ (R00209, EC 1.2.1.104). Catalysed by pyruvate dehydrogenase E1 component: aceE (EGC80_06070); dihydrolipoyl dehydrogenase: lpdA; pyruvate dehydrogenase E2 component (dihydrolipoyllysine-residue acetyltransferase): aceF (EGC80_06075).
- 4-Coumarate <=> 4-Hydroxystyrene. 4-Coumarate <=> 4-Hydroxystyrene + CO2 (R02952, EC 4.1.1.102). Catalysed by flavin prenyltransferase: EGC80_01130.
- Sinapyl alcohol <=> Syringyl lignin (R03919, EC 1.11.1.21). Catalysed by catalase-peroxidase: katG (EGC80_16815).
- L-Tyrosine <=> 3-(4-Hydroxyphenyl)pyruvate. L-Tyrosine + 2-Oxoglutarate <=> 3-(4-Hydroxyphenyl)pyruvate + L-Glutamate (R00734, EC 2.6.1.1, 2.6.1.57, 2.6.1.9). Catalysed by aspartate aminotransferase: EGC80_15375; histidinol-phosphate aminotransferase: EGC80_18175; aromatic-amino-acid transaminase: EGC80_15945.
- Coniferyl alcohol <=> Guaiacyl lignin (R02596, EC 1.11.1.21). Catalysed by catalase-peroxidase: katG.
- 4-Coumaryl alcohol <=> p-Hydroxyphenyl lignin (R04007, EC 1.11.1.21). Catalysed by catalase-peroxidase: katG.
- all-trans-Neurosporene <=> beta-Zeacarotene (R04801, EC 5.5.1.19). Catalysed by lycopene beta-cyclase: EGC80_11285.
- Dimethylallyl diphosphate <=> tRNA containing 6-isopentenyladenosine. Dimethylallyl diphosphate + tRNA adenine <=> Diphosphate + tRNA containing 6-isopentenyladenosine (R01122, EC 2.5.1.75). Catalysed by tRNA dimethylallyltransferase: miaA (EGC80_08295).
- Dimethylallyl diphosphate <=> 1-Hydroxy-2-methyl-2-butenyl 4-diphosphate. Dimethylallyl diphosphate + 2 Oxidized ferredoxin + H2O <=> 1-Hydroxy-2-methyl-2-butenyl 4-diphosphate + 2 Reduced ferredoxin + 2 H+ (R08210, EC 1.17.7.4). Catalysed by 4-hydroxy-3-methylbut-2-en-1-yl diphosphate reductase: EGC80_10500.
- Diacetyl <=> (S)-Acetoin. Diacetyl + NADH + H+ <=> (S)-Acetoin + NAD+ (R09078, EC 1.1.1.304). Catalysed by meso-butanediol dehydrogenase / (S,S)-butanediol dehydrogenase / diacetyl reductase: EGC80_09585.
- L-Valine <=> 3-Methyl-2-oxobutanoic acid. L-Valine + Pyruvate <=> 3-Methyl-2-oxobutanoic acid + L-Alanine (R01215, EC 2.6.1.66). Catalysed by alanine-synthesizing transaminase: EGC80_16865.
- L-Valine <=> 3-Methyl-2-oxobutanoic acid. L-Valine + H2O + NAD+ <=> 3-Methyl-2-oxobutanoic acid + Ammonia + NADH + H+ (R01434, EC 1.4.1.9). Catalysed by leucine dehydrogenase: EGC80_14655.
- L-Isoleucine <=> (S)-3-Methyl-2-oxopentanoic acid. L-Isoleucine + NAD+ + H2O <=> (S)-3-Methyl-2-oxopentanoic acid + Ammonia + NADH + H+ (R02196, EC 1.4.1.9). Catalysed by leucine dehydrogenase: EGC80_14655.
- 2-Oxoglutarate <=> Succinyl-CoA. 2-Oxoglutarate + CoA + NAD+ <=> Succinyl-CoA + CO2 + NADH + H+ (R08549, EC 1.2.1.105). Catalysed by 2-oxoglutarate dehydrogenase E1 component: sucA (EGC80_14260); dihydrolipoyl dehydrogenase: lpdA; 2-oxoglutarate dehydrogenase E2 component (dihydrolipoamide succinyltransferase): odhB (EGC80_14265).
- L-Glutamate <=> 2-Oxoglutarate. 2 L-Glutamate + NADP+ <=> L-Glutamine + 2-Oxoglutarate + NADPH + H+ (R00114, EC 1.4.1.13). Catalysed by glutamate synthase (NADPH) large chain: EGC80_10180; glutamate synthase (NADPH) small chain: EGC80_10175.
- L-Glutamate <=> L-Glutamyl 5-phosphate. ATP + L-Glutamate <=> ADP + L-Glutamyl 5-phosphate (R00239, EC 2.7.2.11). Catalysed by glutamate 5-kinase: proB (EGC80_00450), EGC80_21615.
- L-Glutamate <=> N-Acetyl-L-glutamate. Acetyl-CoA + L-Glutamate <=> CoA + N-Acetyl-L-glutamate (R00259, EC 2.3.1.1). Catalysed by amino-acid N-acetyltransferase: EGC80_03870.
- N-Acetyl-L-glutamate <=> N-Acetyl-L-glutamate 5-phosphate. ATP + N-Acetyl-L-glutamate <=> ADP + N-Acetyl-L-glutamate 5-phosphate (R02649, EC 2.7.2.8). Catalysed by acetylglutamate kinase: argB (EGC80_03625).
- Uroporphyrinogen I <=> Coproporphyrinogen I. Uroporphyrinogen I <=> Coproporphyrinogen I + 4 CO2 (R04972, EC 4.1.1.37). Catalysed by uroporphyrinogen decarboxylase: EGC80_01945.
- Heme <=> Heme O. Heme + H2O + trans,trans-Farnesyl diphosphate <=> Heme O + Diphosphate (R07411, EC 2.5.1.141). Catalysed by heme o synthase: EGC80_03280, EGC80_03515.
- 3-Phospho-D-glycerate <=> 3-Phospho-D-glyceroyl phosphate. ATP + 3-Phospho-D-glycerate <=> ADP + 3-Phospho-D-glyceroyl phosphate (R01512, EC 2.7.2.3). Catalysed by phosphoglycerate kinase: EGC80_08805.
- 3-Phospho-D-glycerate <=> 3-Phosphonooxypyruvate. 3-Phospho-D-glycerate + NAD+ <=> 3-Phosphonooxypyruvate + NADH + H+ (R01513, EC 1.1.1.95). Catalysed by D-3-phosphoglycerate dehydrogenase / 2-oxoglutarate reductase: EGC80_01415.
- L-Serine <=> Pyruvate. L-Serine <=> Pyruvate + Ammonia (R00220, EC 4.3.1.17, 4.3.1.19). Catalysed by L-serine dehydratase: EGC80_14115; threonine dehydratase: ilvA (EGC80_02230).
- L-Serine <=> O-Phospho-L-serine. O-Phospho-L-serine + H2O <=> L-Serine + Orthophosphate (R00582, EC 3.1.3.3). Catalysed by phosphoserine phosphatase: serB (EGC80_21410).
- O-Phospho-L-serine <=> 3-Phosphonooxypyruvate. O-Phospho-L-serine + 2-Oxoglutarate <=> 3-Phosphonooxypyruvate + L-Glutamate (R04173, EC 2.6.1.52). Catalysed by phosphoserine aminotransferase: serC (EGC80_15360).
- L-Cystathionine <=> L-Homocysteine. L-Cystathionine + H2O <=> L-Homocysteine + Ammonia + Pyruvate (R01286, EC 4.4.1.13). Catalysed by cysteine-S-conjugate beta-lyase: EGC80_18410; cysteine-S-conjugate beta-lyase: EGC80_17665.
- L-Homocysteine <=> L-Methionine. 5-Methyltetrahydrofolate + L-Homocysteine <=> Tetrahydrofolate + L-Methionine (R00946, EC 2.1.1.13). Catalysed by 5-methyltetrahydrofolate--homocysteine methyltransferase: EGC80_22100.
- 2-(2'-Methylthio)ethylmalic acid <=> 3-(2'-Methylthio)ethylmalic acid (R08620, EC 4.2.1.170). Catalysed by 3-isopropylmalate/(R)-2-methylmalate dehydratase large subunit: leuC.
- 2-Oxo-5-methylthiopentanoic acid <=> Homomethionine. 2-Oxo-5-methylthiopentanoic acid + L-Amino acid <=> Homomethionine + 2-Oxo acid (R08622, EC 2.6.1.-). Catalysed by branched-chain amino acid aminotransferase: EGC80_02285.
- L-Homocysteine <=> L-Methionine. 5-Methyltetrahydropteroyltri-L-glutamate + L-Homocysteine <=> Tetrahydropteroyltri-L-glutamate + L-Methionine (R04405, EC 2.1.1.14). Catalysed by 5-methyltetrahydropteroyltriglutamate--homocysteine methyltransferase: EGC80_00040.
- D-Glycerate <=> 2-Phospho-D-glycerate. D-Glycerate + ATP <=> 2-Phospho-D-glycerate + ADP (R08572, EC 2.7.1.165). Catalysed by glycerate 2-kinase: EGC80_12725.
- 2-Phospho-D-glycerate <=> Phosphoenolpyruvate. 2-Phospho-D-glycerate <=> Phosphoenolpyruvate + H2O (R00658, EC 4.2.1.11). Catalysed by enolase 1/2/3: EGC80_21170.
- 2-Phospho-D-glycerate <=> 3-Phospho-D-glycerate (R01518, EC 5.4.2.12). Catalysed by 2,3-bisphosphoglycerate-independent phosphoglycerate mutase: EGC80_04695.
- Ammonia <=> L-Glutamine. L-Glutamine + H2O <=> L-Glutamate + Ammonia (R00256, EC 3.5.1.2, 6.3.5.5). Catalysed by glutaminase: EGC80_10605; carbamoyl-phosphate synthase large subunit: EGC80_21570; carbamoyl-phosphate synthase small subunit: EGC80_21575.
- L-Proline <=> (S)-1-Pyrroline-5-carboxylate. L-Proline + NAD+ <=> (S)-1-Pyrroline-5-carboxylate + NADH + H+ (R01248, EC 1.5.1.2). Catalysed by pyrroline-5-carboxylate reductase: EGC80_00460, EGC80_10650.
- L-Proline <=> (S)-1-Pyrroline-5-carboxylate. L-Proline + NADP+ <=> (S)-1-Pyrroline-5-carboxylate + NADPH + H+ (R01251, EC 1.5.1.2). Catalysed by pyrroline-5-carboxylate reductase: EGC80_00460, EGC80_10650.
- L-Proline <=> (S)-1-Pyrroline-5-carboxylate. L-Proline + Quinone <=> (S)-1-Pyrroline-5-carboxylate + Hydroquinone (R01253, EC 1.5.5.2). Catalysed by RHH-type transcriptional regulator, proline utilization regulon repressor / proline dehydrogenase / delta 1-pyrroline-5-carboxylate dehydrogenase: putA (EGC80_01370).
- ATP + Glycerol <=> ADP + sn-Glycerol 3-phosphate (R00847, EC 2.7.1.30). Catalysed by glycerol kinase: glpK (EGC80_03820).
- Links Glycerol and Glycerone. Glycerol + NAD+ <=> Glycerone + NADH + H+ (R01034, EC 1.1.1.6). Catalysed by glycerol dehydrogenase: EGC80_16675.
- CDP-diacylglycerol <=> Phosphatidylserine. CDP-diacylglycerol + L-Serine <=> CMP + Phosphatidylserine (R01800, EC 2.7.8.8). Catalysed by CDP-diacylglycerol---serine O-phosphatidyltransferase: EGC80_16800.
- Phosphatidylserine <=> Phosphatidylethanolamine. Phosphatidylserine <=> Phosphatidylethanolamine + CO2 (R02055, EC 4.1.1.65). Catalysed by phosphatidylserine decarboxylase: psd (EGC80_08245).
